One subsystem of Path2Models BMID000000140719, a genome-scale metabolic model of Halothermothrix orenii (strain H 168 / OCM 544 / DSM 9562): 1 reaction and 1 gene.
The model assigns no subsystems; reactions are grouped by the KEGG pathway of their KEGG reaction, so a group may be only a fragment of its pathway. Arrows are two-way because the pipeline did not curate directions.

1. dTDPglucose 4,6-hydro-lyase, EC 4.2.1.46
   H2O + dTDP-4-dehydro-6-deoxy-alpha-D-glucose <=> dTDP-alpha-D-glucose  (intracellular)
   Genes: MetaCyc_GHB1_2354_MONOMER

Subsystem: Biosynthesis of vancomycin group antibiotics